One subsystem of Brevundimonas-naejangsanensis (paromita98/RECONSTRUCTION-OF-GENOME-SCALE-METABOLIC-MODEL), a genome-scale metabolic model of Brevundimonas naejangsanensis: 62 reactions and 7 genes.

reaction | equation | compartment | EC | gene rule | PMID
ATP:L-aspartate 4-phosphotransferase | ATP + L-Aspartate ⇌ ADP + 4-Phospho-L-aspartate | cytosol | 2.7.2.4 | NZ_CP032707_1_1371172_1372407 | -
L-Aspartate-4-semialdehyde:NADP+ oxidoreductase (phosphorylating) | Phosphate + NADP + L-Aspartate4-semialdehyde ⇌ H+ + NADPH + 4-Phospho-L-aspartate | cytosol | 1.2.1.11 | NZ_CP032707_1_1043961_1042936 | -
Succinyl-CoA:acetyl-CoA C-acyltransferase | CoA + 3-Oxoadipyl-CoA → Acetyl-CoA + Succinyl-CoA | cytosol | 2.3.1.9, 2.3.1.16 | NZ_CP032707_1_1318063_1319265 or NZ_CP032707_1_649730_648540 | -
acetyl-CoA:propanoyl-CoA 2-C-acetyltransferase | Acetyl-CoA + Propionyl-CoA ⇌ CoA + 2-Methylacetoacetyl-CoA | cytosol | 2.3.1.9, 2.3.1.16 | NZ_CP032707_1_1318063_1319265 or NZ_CP032707_1_649730_648540 | -
butanoyl-CoA:acetyl-CoA C-butanoyltransferase | Acetyl-CoA + Butyryl-CoA ⇌ CoA + 3-Oxohexanoyl-CoA | cytosol | 2.3.1.9, 2.3.1.16 | NZ_CP032707_1_1318063_1319265 or NZ_CP032707_1_649730_648540 | -
(S)-Hydroxyhexanoyl-CoA:NAD+ oxidoreductase | NAD + (S)-Hydroxyhexanoyl-CoA ⇌ H+ + NADH + 3-Oxohexanoyl-CoA | cytosol | 1.1.1.35 | NZ_CP032707_1_191874_189739 or NZ_CP032707_1_851666_853837 | -
Octanoyl-CoA:acetyl-CoA C-acyltransferase | Acetyl-CoA + Octanoyl-CoA ⇌ CoA + 3-Oxodecanoyl-CoA | cytosol | 2.3.1.9, 2.3.1.16 | NZ_CP032707_1_1318063_1319265 or NZ_CP032707_1_649730_648540 | -
(S)-Hydroxydecanoyl-CoA:NAD+ oxidoreductase | NAD + (S)-Hydroxydecanoyl-CoA ⇌ H+ + NADH + 3-Oxodecanoyl-CoA | cytosol | 1.1.1.35 | NZ_CP032707_1_191874_189739 or NZ_CP032707_1_851666_853837 | -
myristoyl-CoA:acetylCoA C-myristoyltransferase | Acetyl-CoA + Myristoyl-CoA ⇌ CoA + 3-Oxopalmitoyl-CoA | cytosol | 2.3.1.9, 2.3.1.16 | NZ_CP032707_1_1318063_1319265 or NZ_CP032707_1_649730_648540 | -
(S)-3-Hydroxyhexadecanoyl-CoA:NAD+ oxidoreductase | NAD + (S)-3-Hydroxyhexadecanoyl-CoA ⇌ H+ + NADH + 3-Oxopalmitoyl-CoA | cytosol | 1.1.1.35 | NZ_CP032707_1_191874_189739 or NZ_CP032707_1_851666_853837 | -
Decanoyl-CoA:acetyl-CoA C-acyltransferase | Acetyl-CoA + Decanoyl-CoA ⇌ CoA + 3-Oxododecanoyl-CoA | cytosol | 2.3.1.9, 2.3.1.16 | NZ_CP032707_1_1318063_1319265 or NZ_CP032707_1_649730_648540 | -
(S)-3-Hydroxydodecanoyl-CoA:NAD+ oxidoreductase | NAD + (S)-3-Hydroxydodecanoyl-CoA ⇌ H+ + NADH + 3-Oxododecanoyl-CoA | cytosol | 1.1.1.35 | NZ_CP032707_1_191874_189739 or NZ_CP032707_1_851666_853837 | -
Hexanoyl-CoA:acetyl-CoA C-acyltransferase | Acetyl-CoA + Hexanoyl-CoA ⇌ CoA + 3-Oxooctanoyl-CoA | cytosol | 2.3.1.9, 2.3.1.16 | NZ_CP032707_1_1318063_1319265 or NZ_CP032707_1_649730_648540 | -
(S)-Hydroxyoctanoyl-CoA:NAD+ oxidoreductase | NAD + (S)-Hydroxyoctanoyl-CoA ⇌ H+ + NADH + 3-Oxooctanoyl-CoA | cytosol | 1.1.1.35 | NZ_CP032707_1_191874_189739 or NZ_CP032707_1_851666_853837 | -
rxn03796 | CoA + Benzoyl acetyl-CoA ⇌ H+ + Acetyl-CoA + Benzoyl-CoA | cytosol | 2.3.1.9, 2.3.1.16 | NZ_CP032707_1_1318063_1319265 or NZ_CP032707_1_649730_648540 | -
Acyl-CoA:acetyl-CoA C-acyltransferase | Acetyl-CoA + Acyl-CoA ⇌ CoA + 3-Oxoacyl-CoA | cytosol | 2.3.1.9, 2.3.1.16 | NZ_CP032707_1_1318063_1319265 or NZ_CP032707_1_649730_648540 | -
(3S)-3-Hydroxyacyl-CoA:NAD+ oxidoreductase | NAD + (S)-3-Hydroxyacyl-CoA ⇌ H+ + NADH + 3-Oxoacyl-CoA | cytosol | 1.1.1.35 | NZ_CP032707_1_191874_189739 or NZ_CP032707_1_851666_853837 | -
Lauroyl-CoA:acetyl-CoA C-acyltransferase | Acetyl-CoA + Lauroyl-CoA ⇌ CoA + 3-Oxotetradecanoyl-CoA | cytosol | 2.3.1.9, 2.3.1.16 | NZ_CP032707_1_1318063_1319265 or NZ_CP032707_1_649730_648540 | -
(S)-3-Hydroxytetradecanoyl-CoA:NAD+ oxidoreductase | H+ + NADH + 3-Oxotetradecanoyl-CoA → NAD + (S)-3-Hydroxytetradecanoyl-CoA | cytosol | 1.1.1.35 | NZ_CP032707_1_191874_189739 or NZ_CP032707_1_851666_853837 | -
(S)-3-Hydroxytetradecanoyl-CoA hydro-lyase | (S)-3-Hydroxytetradecanoyl-CoA ⇌ H2O + (2E)-Tetradecenoyl-CoA | cytosol | 4.2.1.17 | NZ_CP032707_1_191874_189739 or NZ_CP032707_1_851666_853837 | -
rxn07681 | Acetyl-CoA + OPC6-CoA ⇌ CoA + 3-Oxo-OPC8-CoA | cytosol | 2.3.1.9, 2.3.1.16 | NZ_CP032707_1_1318063_1319265 or NZ_CP032707_1_649730_648540 | -
rxn07680 | NAD + 3-Hydroxy-OPC8-CoA ⇌ H+ + NADH + 3-Oxo-OPC8-CoA | cytosol | 1.1.1.35 | NZ_CP032707_1_191874_189739 or NZ_CP032707_1_851666_853837 | -
rxn07685 | Acetyl-CoA + OPC4-CoA ⇌ CoA + 3-Oxo-OPC6-CoA | cytosol | 2.3.1.9, 2.3.1.16 | NZ_CP032707_1_1318063_1319265 or NZ_CP032707_1_649730_648540 | -
rxn07684 | NAD + 3-Hydroxy-OPC6-CoA ⇌ H+ + NADH + 3-Oxo-OPC6-CoA | cytosol | 1.1.1.35 | NZ_CP032707_1_191874_189739 or NZ_CP032707_1_851666_853837 | -
rxn07689 | Acetyl-CoA + (+)-7-Isojasmonic acid CoA ⇌ CoA + 3-Oxo-OPC4-CoA | cytosol | 2.3.1.9, 2.3.1.16 | NZ_CP032707_1_1318063_1319265 or NZ_CP032707_1_649730_648540 | -
rxn07688 | NAD + 3-Hydroxy-OPC4-CoA ⇌ H+ + NADH + 3-Oxo-OPC4-CoA | cytosol | 1.1.1.35 | NZ_CP032707_1_191874_189739 or NZ_CP032707_1_851666_853837 | -
rxn07727 | Acetyl-CoA + (4Z,7Z,10Z,13Z,16Z,19Z)-Docosahexaenoyl-CoA ⇌ CoA + (6Z,9Z,12Z,15Z,18Z,21Z)-3-Oxotetracosahexa-6,9,12,15,18,21-enoyl-CoA | cytosol | 2.3.1.9, 2.3.1.16 | NZ_CP032707_1_1318063_1319265 or NZ_CP032707_1_649730_648540 | -
rxn07743 | Acetyl-CoA + (4Z,7Z,10Z,13Z,16Z)-Docosapentaenoyl-CoA ⇌ CoA + (6Z,9Z,12Z,15Z,18Z)-3-Oxotetracosapenta-6,9,12,15,18-enoyl-CoA | cytosol | 2.3.1.9, 2.3.1.16 | NZ_CP032707_1_1318063_1319265 or NZ_CP032707_1_649730_648540 | -
7-methyl-3-oxo-6-octenoyl-CoA:acetyl-CoA C-acyltransferase | CoA + 7-Methyl-3-oxo-6-octenoyl-CoA ⇌ Acetyl-CoA + 5-Methylhex-4-enoyl-CoA | cytosol | 2.3.1.9, 2.3.1.16 | NZ_CP032707_1_1318063_1319265 or NZ_CP032707_1_649730_648540 | -
3-methylcrotonyl-CoA:acetyl-CoA C-acyltransferase | CoA + 5-Methyl-3-oxo-4-hexenoyl-CoA ⇌ H+ + Acetyl-CoA + Dimethylacryloyl-CoA | cytosol | 2.3.1.9, 2.3.1.16 | NZ_CP032707_1_1318063_1319265 or NZ_CP032707_1_649730_648540 | -
3-Hydroxyisopentyl-CoA hydro-lyase | 3-Hydroxyisovaleryl-CoA ⇌ H2O + H+ + Dimethylacryloyl-CoA | cytosol | 4.2.1.17 | NZ_CP032707_1_191874_189739 or NZ_CP032707_1_851666_853837 | -
(S)-3-Hydroxybutanoyl-CoA:NAD+ oxidoreductase | NAD + (S)-3-Hydroxybutyryl-CoA ⇌ H+ + NADH + Acetoacetyl-CoA | cytosol | 1.1.1.35 | NZ_CP032707_1_191874_189739 or NZ_CP032707_1_851666_853837 | -
3-Hydroxypropionyl-CoA hydro-lyase | 3-Hydroxypropanoyl-CoA ⇌ H2O + Acrylyl-CoA | cytosol | 4.2.1.17 | NZ_CP032707_1_191874_189739 or NZ_CP032707_1_851666_853837 | -
(S)-3-Hydroxydodecanoyl-CoA hydro-lyase | (S)-3-Hydroxydodecanoyl-CoA ⇌ H2O + (2E)-Dodecenoyl-CoA | cytosol | 4.2.1.17 | NZ_CP032707_1_191874_189739 or NZ_CP032707_1_851666_853837 | -
(2S,3S)-3-Hydroxy-2-methylbutanoyl-CoA hydro-liase | 2-methyl-3-hydroxy-butyryl-CoA ⇌ H2O + Tiglyl-CoA | cytosol | 4.2.1.17 | NZ_CP032707_1_191874_189739 or NZ_CP032707_1_851666_853837 | -
Enoyl-CoA-hydratase-1 | H2O + H+ + Tiglyl-CoA ⇌ 3-Hydroxy-2-methyl-butyryl-CoA | cytosol | 4.2.1.17 | NZ_CP032707_1_191874_189739 or NZ_CP032707_1_851666_853837 | -
(S)-3-Hydroxyisobutyryl-CoA hydro-lyase | H2O + Methacrylyl-CoA ⇌ (S)-3-Hydroxyisobutyryl-CoA | cytosol | 4.2.1.17 | NZ_CP032707_1_191874_189739 or NZ_CP032707_1_851666_853837 | -
(S)-3-Hydroxyhexadecanoyl-CoA hydro-lyase | (S)-3-Hydroxyhexadecanoyl-CoA ⇌ H2O + (2E)-Hexadecenoyl-CoA | cytosol | 4.2.1.17 | NZ_CP032707_1_191874_189739 or NZ_CP032707_1_851666_853837 | -
(S)-Hydroxydecanoyl-CoA hydro-lyase | (S)-Hydroxydecanoyl-CoA ⇌ H2O + (2E)-Decenoyl-CoA | cytosol | 4.2.1.17 | NZ_CP032707_1_191874_189739 or NZ_CP032707_1_851666_853837 | -
(S)-Hydroxyoctanoyl-CoA hydro-lyase | (S)-Hydroxyoctanoyl-CoA ⇌ H2O + (2E)-Octenoyl-CoA | cytosol | 4.2.1.17 | NZ_CP032707_1_191874_189739 or NZ_CP032707_1_851666_853837 | -
(S)-Hydroxyhexanoyl-CoA hydro-lyase | (S)-Hydroxyhexanoyl-CoA ⇌ H2O + (2E)-Hexenoyl-CoA | cytosol | 4.2.1.17 | NZ_CP032707_1_191874_189739 or NZ_CP032707_1_851666_853837 | -
3alpha,7alpha,24-trihydroxy-5beta-cholestanoyl-CoA:NAD+ oxidoreductase | NAD + 3alpha,7alpha,24-Trihydroxy-5beta-cholestanoyl-CoA ⇌ H+ + NADH + 3alpha,7alpha-Dihydroxy-5beta-24-oxocholestanoyl-CoA | cytosol | 1.1.1.35 | NZ_CP032707_1_191874_189739 or NZ_CP032707_1_851666_853837 | -
acetyl-CoA C-acyltransferase, putative / 3-ketoacyl-CoA thiolase, putative | CoA + 3alpha,7alpha-Dihydroxy-5beta-24-oxocholestanoyl-CoA → Propionyl-CoA + Chenodeoxyglycocholoyl-CoA | cytosol | 2.3.1.9, 2.3.1.16 | NZ_CP032707_1_1318063_1319265 or NZ_CP032707_1_649730_648540 | -
3alpha,7alpha,12alpha,24-tetrahydroxy-5beta-cholestanoyl-CoA:NAD+ oxidoreductase | NAD + 3alpha,7alpha,12alpha,24-Tetrahydroxy-5beta-cholestanoyl-CoA ⇌ H+ + NADH + 3alpha,7alpha,12alpha-Trihydroxy-5beta-24-oxocholestanoyl-CoA | cytosol | 1.1.1.35 | NZ_CP032707_1_191874_189739 or NZ_CP032707_1_851666_853837 | -
3alpha,7alpha,12alpha,24-tetrahydroxy-5beta-cholestanoyl-CoA:NAD+ oxidoreductase | NAD + (24R,25R)-3alpha,7alpha,12alpha,24-Tetrahydroxy-5beta-cholestan-26- oyl-CoA ⇌ H+ + NADH + 3alpha,7alpha,12alpha-Trihydroxy-5beta-24-oxocholestanoyl-CoA | cytosol | 1.1.1.35 | NZ_CP032707_1_191874_189739 or NZ_CP032707_1_851666_853837 | -
(3S)-3-Hydroxyacyl-CoA:NAD+ oxidoreductase | NAD + (Hydroxymethylphenyl)succinyl-CoA ⇌ H+ + NADH + Benzoylsuccinyl-CoA | cytosol | 1.1.1.35 | NZ_CP032707_1_191874_189739 or NZ_CP032707_1_851666_853837 | -
cis-2-Methyl-5-isopropylhexa-2,5-dienoyl-CoA hydro-lyase | H2O + cis-2-Methyl-5-isopropylhexa-2,5-dienoyl-CoA ⇌ 3-Hydroxy-2,6-dimethyl-5-methylene-heptanoyl-CoA | cytosol | 4.2.1.17 | NZ_CP032707_1_191874_189739 or NZ_CP032707_1_851666_853837 | -
trans-2-Methyl-5-isopropylhexa-2,5-dienoyl-CoA hydro-lyase | H2O + trans-2-Methyl-5-isopropylhexa-2,5-dienoyl-CoA ⇌ 3-Hydroxy-2,6-dimethyl-5-methylene-heptanoyl-CoA | cytosol | 4.2.1.17 | NZ_CP032707_1_191874_189739 or NZ_CP032707_1_851666_853837 | -
(S)-3-hydroxyacyl-CoA:NAD+ oxidoreductase | H+ + NADH + 3-Oxoadipyl-CoA → NAD + (3S)-3-Hydroxyadipyl-CoA | cytosol | 1.1.1.35 | NZ_CP032707_1_191874_189739 or NZ_CP032707_1_851666_853837 | -
(3S)-3-hydroxyacyl-CoA hydro-lyase | H2O + 5-Carboxy-2-pentenoyl-CoA ⇌ H+ + (3S)-3-Hydroxyadipyl-CoA | cytosol | 4.2.1.17 | NZ_CP032707_1_191874_189739 or NZ_CP032707_1_851666_853837 | -
(3S)-3-Hydroxyacyl-CoA hydro-lyase | (S)-3-Hydroxyacyl-CoA ⇌ H2O + trans-2-Enoyl-CoA | cytosol | 4.2.1.17 | NZ_CP032707_1_191874_189739 or NZ_CP032707_1_851666_853837 | -
(3R)-3-Hydroxyacyl-CoA hydro-lyase | (R)-3-Hydroxyacyl-CoA ⇌ H2O + cis-2,3-Dehydroacyl-CoA | cytosol | 4.2.1.17 | NZ_CP032707_1_191874_189739 or NZ_CP032707_1_851666_853837 | -
rxn07679 | 3-Hydroxy-OPC8-CoA ⇌ H2O + trans-2-Enoyl-OPC8-CoA | cytosol | 4.2.1.17 | NZ_CP032707_1_191874_189739 or NZ_CP032707_1_851666_853837 | -
rxn07683 | 3-Hydroxy-OPC6-CoA ⇌ H2O + trans-2-Enoyl-OPC6-CoA | cytosol | 4.2.1.17 | NZ_CP032707_1_191874_189739 or NZ_CP032707_1_851666_853837 | -
rxn07687 | 3-Hydroxy-OPC4-CoA ⇌ H2O + trans-2-Enoyl-OPC4-CoA | cytosol | 4.2.1.17 | NZ_CP032707_1_191874_189739 or NZ_CP032707_1_851666_853837 | -
3-hydroxy-5-methylhex-4-enoyl-CoA hydro-lyase | H2O + (2E)-5-Methylhexa-2,4-dienoyl-CoA ⇌ 3-Hydroxy-5-methylhex-4-enoyl-CoA | cytosol | 4.2.1.17 | NZ_CP032707_1_191874_189739 or NZ_CP032707_1_851666_853837 | -
3-hydroxy-5-methylhex-4-enoyl-CoA:NAD+ oxidoreductase | NAD + 3-Hydroxy-5-methylhex-4-enoyl-CoA ⇌ H+ + NADH + 5-Methyl-3-oxo-4-hexenoyl-CoA | cytosol | 1.1.1.35 | NZ_CP032707_1_191874_189739 or NZ_CP032707_1_851666_853837 | -
3-hydroxyacyl-CoA dehydratase (3-hydroxyoctadecanoyl-CoA) | (S)-3-Hydroxyoctadecanoyl-CoA ⇌ H2O + (2E)-Octadecenoyl-CoA | cytosol | 4.2.1.17 | NZ_CP032707_1_191874_189739 or NZ_CP032707_1_851666_853837 | -
3-hydroxyacyl-CoA dehydrogenase (3-oxooctadecanoyl-CoA) | NAD + (S)-3-Hydroxyoctadecanoyl-CoA → H+ + NADH + 3-Oxostearoyl-CoA | cytosol | 1.1.1.35 | NZ_CP032707_1_191874_189739 or NZ_CP032707_1_851666_853837 | -
3-ketoacyl-CoA thiolase | CoA + 3-Oxostearoyl-CoA → H+ + Acetyl-CoA + Palmitoyl-CoA | cytosol | 2.3.1.9, 2.3.1.16 | NZ_CP032707_1_1318063_1319265 or NZ_CP032707_1_649730_648540 | -
Enoyl-CoA hydratase | H2O + H+ + Methacrylyl-CoA ⇌ 3-Hydroxyisobutyryl-CoA | cytosol | 4.2.1.17 | NZ_CP032707_1_191874_189739 or NZ_CP032707_1_851666_853837 | -
3-Hydroxy-2-methylpropanoate:NAD+ oxidoreductase | NAD + (2R)-3-hydroxy-2-methylpropanoate ⇌ H+ + NADH + (2S)-2-methyl-3-oxopropanoate | cytosol | 1.1.1.35 | NZ_CP032707_1_191874_189739 or NZ_CP032707_1_851666_853837 or NZ_CP032707_1_2807763_2806885 | -

Genes: NZ_CP032707_1_1371172_1372407, NZ_CP032707_1_1318063_1319265, NZ_CP032707_1_649730_648540, NZ_CP032707_1_191874_189739, NZ_CP032707_1_851666_853837, NZ_CP032707_1_1043961_1042936, NZ_CP032707_1_2807763_2806885

Subsystem: platensimycin biosynthesis